Organism: Mus musculus
Category: Metabolite Pathway / Metabolic

Description
A triglyceride (TG, triacylglycerol, TAG, or triacylglyceride) is an ester derived from glycerol and three fatty acids. Triglycerides are the main constituents of body fat in humans and other animals, as well as vegetable fat. They are also present in the blood to enable the bidirectional transference of adipose fat and blood glucose from the liver, and are a major component of human skin oils (Wikipedia). De novo biosynthesis of triglycerides is also known as the phosphatidic acid pathway, and it is mainly associated with the liver and adipose tissue. All membrane-localized enzymes are coloured dark green in the image. First, dihydroxyacetone phosphate (or glycerone phosphate) from glycolysis is used by the cytosolic enzyme glycerol-3-phosphate dehydrogenase [NAD(+)] to synthesize sn-glycerol 3-phosphate. Second, the mitochondrial outer membrane enzyme glycerol-3-phosphate acyltransferase esterifies an acyl-group to the sn-1 position of sn-glycerol 3-phosphate to form 1-acyl-sn-glycerol 3-phosphate (lysophosphatidic acid or LPA). The next three steps are localized to the endoplasmic reticulum membrane. The enzyme 1-acyl-sn-glycerol-3-phosphate acyltransferase converts LPA into phosphatidic acid (1,2-diacyl-sn-glycerol 3-phosphate) by esterifying an acyl-group to the sn-2 position of the glycerol backbone. Next, magnesium-dependent phosphatidate phosphatase catalyzes the conversion of phosphatidic acid into diacylglycerol. Last, the enzyme diacylglycerol O-acyltransferase synthesizes triacylglycerol from diacylglycerol and a fatty acyl-CoA.

Reactions and transport
1. NADH + Dihydroxyacetone phosphate + Hydrogen Ion => NAD + Glycerol 3-phosphate; catalysed by Glycerol-3-phosphate dehydrogenase [NAD(+)], cytoplasmic (Gpd1)
2. Glycerol 3-phosphate + Stearidonoyl-CoA => Coenzyme A + LPA(18:4(6Z,9Z,12Z,15Z)/0:0); catalysed by Glycerol-3-phosphate acyltransferase 1, mitochondrial (Gpam)
3. Transport: LPA(18:4(6Z,9Z,12Z,15Z)/0:0) [Mitochondrial Outer Membrane] => LPA(18:4(6Z,9Z,12Z,15Z)/0:0) [Endoplasmic Reticulum Membrane]
4. Clupanodonoyl-CoA + LPA(18:4(6Z,9Z,12Z,15Z)/0:0) => Coenzyme A + PA(18:4(6Z,9Z,12Z,15Z)/22:5(7Z,10Z,13Z,16Z,19Z)); catalysed by 1-acyl-sn-glycerol-3-phosphate acyltransferase beta (Agpat2)
5. Water + PA(18:4(6Z,9Z,12Z,15Z)/22:5(7Z,10Z,13Z,16Z,19Z)) => DG(18:4(6Z,9Z,12Z,15Z)/22:5(7Z,10Z,13Z,16Z,19Z)/0:0) + Phosphate; catalysed by Phosphatidate phosphatase LPIN1 (Lpin1)
6. Tetracosanoyl-CoA + DG(18:4(6Z,9Z,12Z,15Z)/22:5(7Z,10Z,13Z,16Z,19Z)/0:0) => Coenzyme A + TG(18:4(6Z,9Z,12Z,15Z)/22:5(7Z,10Z,13Z,16Z,19Z)/24:0); catalysed by Diacylglycerol O-acyltransferase 1 (Dgat1)

Linked pathways
Glycolysis via Dihydroxyacetone phosphate

Proteins
Diacylglycerol O-acyltransferase 1 (Dgat1, Q9Z2A7); Glycerol-3-phosphate acyltransferase 1, mitochondrial (Gpam, Q61586); Phosphatidate phosphatase LPIN1 (Lpin1, Q91ZP3); 1-acyl-sn-glycerol-3-phosphate acyltransferase beta (Agpat2, Q8K3K7); Glycerol-3-phosphate dehydrogenase [NAD(+)], cytoplasmic (Gpd1, P13707)

Metabolites
Clupanodonoyl-CoA; Coenzyme A; DG(18:4(6Z,9Z,12Z,15Z)/22:5(7Z,10Z,13Z,16Z,19Z)/0:0); Dihydroxyacetone phosphate; Glycerol 3-phosphate; Hydrogen Ion; LPA(18:4(6Z,9Z,12Z,15Z)/0:0); NAD; NADH; PA(18:4(6Z,9Z,12Z,15Z)/22:5(7Z,10Z,13Z,16Z,19Z)); Phosphate; Stearidonoyl-CoA; TG(18:4(6Z,9Z,12Z,15Z)/22:5(7Z,10Z,13Z,16Z,19Z)/24:0); Tetracosanoyl-CoA; Water

References
PMID 8944226, PMID 3027100, PMID 3755721, PMID 3015943, PMID 11792863, PMID 11138012, PMID 16141072

Pathway: De Novo Triacylglycerol Biosynthesis TG(18:4(6Z,9Z,12Z,15Z)/22:5(7Z,10Z,13Z,16Z,19Z)/24:0) (SMP0067426, PW068436)